Exchange/demand reaction in Parabacteroides distasonis CL09T03C24
Subsystem of AGORA2 Parabacteroides distasonis CL09T03C24, a genome-scale metabolic model of Parabacteroides distasonis CL09T03C24, version 2.01. It holds 472 reactions and 122 genes.
Reactions are grouped by the subsystem they have in other AGORA2 strains.

1. Demand for ATP, Cytosolic (DM_atp_c_)
   ATP + H2O => ADP + H+ + phosphate  (cytoplasm)

2. DNA replication (dreplication)
   => DNA replication  (cytoplasm)
   Genes: HMPREF1059_RS12195 and unknown genes and (HMPREF1059_RS00855 or WP_005862302.1) and (HMPREF1059_RS08150 or HMPREF1059_RS07685 or WP_005868746.1 or HMPREF1059_RS21545 or WP_005864519.1 or WP_005868751.1 or HMPREF1059_RS21565 or FQN59_RS02425 [WP_005864715.1]) and unknown gene and HMPREF1059_RS00725 and HMPREF1059_RS07205 and (HMPREF1059_RS21460 or HMPREF1059_RS20325 or WP_005863307.1 or HMPREF1059_RS17730 or HMPREF1059_RS08865 or WP_005868370.1 or HMPREF1059_RS03930 or HMPREF1059_RS03950 or WP_005864956.1 or WP_005863306.1) and unknown gene and HMPREF1059_RS02960 and unknown gene and HMPREF1059_RS16900 and HMPREF1059_RS17280 and HMPREF1059_RS16125 and HMPREF1059_RS01965 and (WP_008777893.1 or HMPREF1059_RS17515 or WP_005867781.1) and HMPREF1059_RS02430 and HMPREF1059_RS15630 and HMPREF1059_RS04325 and HMPREF1059_RS10255 and unknown genes

3. Protein biosynthesis (pbiosynthesis)
   => Protein biosynthesis  (cytoplasm)
   Genes: HMPREF1059_RS15755 and unknown gene and HMPREF1059_RS10230 and HMPREF1059_RS03125 and HMPREF1059_RS10235 and HMPREF1059_RS17290 and HMPREF1059_RS15645 and HMPREF1059_RS06315 and HMPREF1059_RS15765 and HMPREF1059_RS14310 and HMPREF1059_RS15290 and HMPREF1059_RS15180 and unknown gene and HMPREF1059_RS02970 and HMPREF1059_RS18500 and HMPREF1059_RS19745 and HMPREF1059_RS15260 and HMPREF1059_RS09660 and (fmt [WP_005866196.1] or HMPREF1059_RS12385) and HMPREF1059_RS15415 and HMPREF1059_RS11830 and HMPREF1059_RS15210 and HMPREF1059_RS12580 and HMPREF1059_RS15285 and HMPREF1059_RS17525 and (HMPREF1059_RS19760 or WP_005868215.1) and HMPREF1059_RS15200 and HMPREF1059_RS05035 and HMPREF1059_RS11015 and HMPREF1059_RS15315 and HMPREF1059_RS20800 and HMPREF1059_RS03115 and HMPREF1059_RS15205 and HMPREF1059_RS15275 and HMPREF1059_RS02965 and HMPREF1059_RS15185 and HMPREF1059_RS16920 and HMPREF1059_RS14855 and HMPREF1059_RS05340 and HMPREF1059_RS16740 and HMPREF1059_RS15280 and HMPREF1059_RS15250 and unknown gene and HMPREF1059_RS15295 and unknown gene and HMPREF1059_RS16925 and HMPREF1059_RS00175 and HMPREF1059_RS15245 and HMPREF1059_RS15215 and HMPREF1059_RS06065 and unknown gene and HMPREF1059_RS03110 and unknown gene and HMPREF1059_RS10240 and HMPREF1059_RS20855 and HMPREF1059_RS15240 and HMPREF1059_RS15265 and HMPREF1059_RS06450 and HMPREF1059_RS02155 and HMPREF1059_RS15220 and HMPREF1059_RS15695 and HMPREF1059_RS15270 and HMPREF1059_RS08375 and HMPREF1059_RS15230 and unknown gene and HMPREF1059_RS15195 and HMPREF1059_RS13445 and HMPREF1059_RS11835 and HMPREF1059_RS15225 and HMPREF1059_RS15335 and HMPREF1059_RS15255 and HMPREF1059_RS16915 and HMPREF1059_RS15235 and HMPREF1059_RS15325 and HMPREF1059_RS15760 and HMPREF1059_RS15320 and HMPREF1059_RS10135

4. RNA transcription (rtranscription)
   => RNA transcription  (cytoplasm)
   Genes: (HMPREF1059_RS05050 or WP_005863662.1) and HMPREF1059_RS15330 and HMPREF1059_RS17195 and HMPREF1059_RS20770 and unknown gene and (HMPREF1059_RS06120 or rnc [WP_005864026.1]) and (HMPREF1059_RS12100 or FQN59_RS15405 [WP_005641668.1]) and unknown gene and HMPREF1059_RS15775 and HMPREF1059_RS00170 and unknown gene and (WP_005854484.1 or HMPREF1059_RS07350) and (HMPREF1059_RS01490 or HMPREF1059_RS15770)

Boundary reactions, cytoplasm, leaves the system: 2-(Hydroxymethyl)phenol; 4-Hydroxy-benzyl alcohol; 5-deoxyribose; 5-Methylthio-D-ribose; S-Adenosyl-4-methylthio-2-oxobutanoate; Biotin; 5-Deoxyadenosine.

Boundary reactions, extracellular, both ways: (S)-propane-1,2-diol; 1-hydroxy S-ibuprofen; 1-hydroxy S-ibuprofen-glucuronide; 1-OH-midazolam-glucuronide; 1-OH-midazolam; 2-hydroxy-atorvastatin-acid / ortho-hydroxy-atorvastatin acid; 2-hydroxy-atorvastatin-acyl-glucuronide; 2-hydroxy-atorvastatin-lactone / ortho-hydroxy-atorvastatin lactone; 2-hydroxy-atorvastatin-lactone-glucuronide; 2-hydroxy-S-ibuprofen; 2-hydroxy S-ibuprofen-glucuronide; 2-Hydroxyphenylacetate; 2-Hydroxycarbamazepine; 2-Hydroxy Carbamazepine Glucuronide; 2-Hydroxymetronidazole; 2-Hydroxymetronidazole Glucuronide; 3-hydroxy S-ibuprofen; 3-hydroxy S-ibuprofen-glucuronide; 3-methoxy-acetaminophen; 3-Hydroxycarbamazepine; 3-Hydroxy Carbamazepine Glucuronide; 3-Hydroxydesloratadine; 3-Hydroxydesloratadine Glucuronide; 3-Hydroxy N-Desethylamiodarone (3-Hydroxy_MDEA) (M8); 3-Hydroxy N-Desethylamiodarone Glucuronide (3-Hydroxy_MDEA_Glc) (M15); 3-Hydroxymorphinan; 3-Hydroxymorphinan O-Glucuronide; 4-Dehydroxytempol; 4-Dehydroxytempol 1-O-Glucuronide; 4-OH-midazolam-glucuronide; 4-Hydroxydiclofenac; 4-Hydroxydiclofenac Glucuronide; 4-Hydroxybenzyl Ketoprofen; 4-Hydroxybenzyl Ketoprofen Glucuronide; 4-Hydroxy Levamisole (M1); 4-Hydroxy Levamisole Glucuronide; 4-Hydroxymethamphetamine; 4-Hydroxymethamphetamine Glucuronide; 4-Hydroxypropanolol; 4-Hydroxypropranolol Glucuronide; 4-Hydroxytriazolam; 4-Hydroxy Triazolam Glucuronide; 4-Hydroxyvoriconazole; 4-Hydroxyvoriconazole Glucuronide; 4-OH-midazolam; 5-Fluorouracil; 5-Hydroxy-Sulfapyridine; 5-Hydroxy-Sulfapyridine-O-Glucuronide; 5-hydroxy-fluvastatin; 5-hydroxy-fluvastatin-glucuronide; 6-beta-OH-gliclazide; 6-beta-OH-gliclazide-glucuronide; 6-hydroxy-fluvastatin; 6-hydroxy-fluvastatin-glucuronide; 7-Aminoclonazepam; 7-beta-OH-gliclazide; 7-beta-OH-gliclazide-glucuronide; 7-hydroxy-Efavirenz; 7-hydroxy-Efavirenz Glucuronide; 8,14-Dihydroxyefavirenz; 8,14-Dihydroxyefavirenz Glucuronide; 8-hydroxy-Efavirenz; 8-hydroxy-Efavirenz Glucuronide; chenodeoxycholate; N-Hydroxylated Phenacetin; N-Hydroxylated Phenacetin Glucuronide; R-6-Hydroxywarfarin; R-6-Hydroxywarfarin Glucuronate; R-7-Hydroxywarfarin; R-7-Hydroxy Warfarin Glucuronate; R-8-Hydroxywarfarin; R-8-Hydroxywarfarin Glucuronate; S-4-Hydroxywarfarin; S-4-Hydroxywarfarin Glucuronate; S-6-Hydroxywarfarin; S-6-Hydroxywarfarin Glucuronate; Acetate; Acetyl 4-Aminobenzoylglycine; Acetyl 4-Aminobenzoylglycine Glucuronide; acetaminophen/ paracetamol; Acetaminophen Glucuronide; Acetaminophen glucuronide; Adenine; Adenosine; Adenosylcobalamin; 4-Hydroxyalprazolam; 4-Hydroxyalprazolam Glucuronide; Alpha-Hydroxyalprazolam; Alpha-Hydroxyalprazolam Glucuronide; Desmethylalfentanil (AM14); Desmethylalfentanil Glucuronide (AM14 Glucuronide); AM1c (cyclosporine); AM1c-glucuronide (cyclosporine); N-(4-Hydroxyphenyl)Propanamide (AM5); N-(4-Hydroxyphenyl)Propanamide Glucuronide (AM5 Glucuronide); Desmethylnoralfentanil (AM6); Desmethylnoralfentanil Glucuronide (AM6 Glucuronide); Amiodarone; Carboxylamiodarone (M12); Carboxylamiodarone Glucuronide (M19); Amiodarone Glucuronide (M16); 4-Aminobenzoylglycine; 4-Aminobenzoylglycine Glucuronide; Oxidation Product Of M3 M6; Amantadine M6 Glucuronide; 7-Amino Nitrozepam; L-arabinose; Arabinotriose; L-arginine; Arsenobetaine; atorvastatin-acid; atorvastatin-acyl-glucuronide / G2; atorvastatin-ether-glucuronide -G1; atorvastatin-lactone; atorvastatin-lactone-ether-glucuronide / G3; (Bis-(P-Hydroxyphenyl)-Pyridyl-2-Methane; Bis-(P-Hydroxy-Phenyl)-Pyridyl-2-Methane Glucuronide; BILR 355; BILR M10; BILR M12; BILR M14; BILR M15; BILR M16; BILR M7; Brivudine; Bosentan; Bosentan Glucuronide; (E)-5-(2-Bromovinyl)Uracil; benzoate; Benzoic Acid Glucuronide; calcium(2+); S-carboxy ibuprofen; S-carboxy ibuprofen glucuronide; Cob(I)alamin; Cob(II)alamin; Carbamazepine; Carbamazepine Glucuronide; Cadmium; CD6168; CD6168 Glucuronide; cellobiose; Chloramphenicol; Chloramphenicol 3-Glucuronide; Cholate; Chloride; Celecoxib; Carboxycelecoxib; Carboxycelecoxib Glucuronide; Celecoxib Glucuronide; Clopidogrel Carboxylic Acid.

Boundary reactions, extracellular, both ways: Clopidogrel Acyl-Beta-D-Glucuronide; Carbon dioxide; Co2+; chromate; cerivastatin-M1; cerivastatin-M23; crotonobetaine; Cu2+; cerivastatin-M1-glucuronide; cerivastatin-M23-glucuronide; L-cysteine; Cytidine; Clonazepam; Deaminated Amiodarone (M5); Deaminated Amiodarone Glucuronide (M14); 2-deoxyadenosine; Diclofenac; Diclofenac Acyl Glucuronide; deoxycholic acid; Deoxycytidine; Di-N-Desethylamiodarone (DDEA); Di-N-Desethylamiodarone Glucuronide Conjugate (DDEA_Glc); Desmethylastemizole; Desmethylastemozole Glucuronide; Dextrin; Gemcitabine; 2,2-Difluorodeoxyuridine; glycochenodeoxycholate; Deoxyguanosine; 5,6-Dihydro-5-fluorouracil; Digoxin; Digoxin 16-Glucuronide; Deoxyinosine; Deleobuvir; Deleobuvir Glucuronide; 5-O-Desmethyl Donepezil; 6-O-Desmethyldonepezil; Donepezil Metabolite M11; Donepezil Metabolite M12; Donepezil Metabolite M13; Donepezil Metabolite M14; Donepezil Metabolite M9; Etravarine Dihydroxylated (M4, M5, M6); Etravarine Dihydroxylated Glucuronide; Dihydroxyvoriconazole; Dihydroxyvoriconazole Glucuronide; Deoxyuridine; Dextrorphan; Dextrorphan O-Glucuronide; Efavirenz; Efavirenz Glucuronide; Eltrombopag; Eltrombopag Glucuronide (M2); Eltrombopag M3 (Glucuronide Conjugate); Eltrombopag M4 (Glucuronide Conjugate); Estradiol c; 17beta-estradiol 3-glucosiduronic acid; Estriol c; 16-Glucuronide-estriol; Estrone cytosol; estrone 3-glucosiduronic acid; Ezetimibe; Ezetimibe Glucuronide; Fe2+; Fe3+; Formate; D-Fructose; Fumarate; fluvastatin; fluvstatin-glucuronide; des-isopropyl-dihydro-fluvastatin-tetranor; des-isopropyl-dihydro-fluvastatin-tetranor-glucuronide; D-Galactose; D-Glucosamine; gamma-butyrobetaine; glycocholate; glucuronide-conjugate of 3-methoxy-acetaminophen; D-glucose; D-gluconate; D-glucuronate; Galantamine; Galantamine Glucuronide; L-glutamate; Glycine; glycine betaine; Glycerol; Gemfibrozil; Gemfibrozil 1-O-Beta-Glucuronide; Gemfibrozil M1 (4-Ring Hydroxylated Metabolite); Gemfibrozil M2 (Benzyl Alcohol Metabolite); Gemfibrozil M3 (Benzoic Acid Metabolite); M3 Glucuronide; M2 Glucuronide; M1 Glucuronide; glucuronide-thiomethyl-acetaminophen conjugate; Oxidized glutathione; proton; Water; Hydrogen sulfide; Hg2+; Hesperetin; Hesperetin 3,7-Diglucuronide; Hesperetin 3-O-Glucuronide (Aglycone Of Hesperidin); Hesperetin 3-O-Sulfate; Hesperetin 3-O-Glucuronide 7-Sulfate; Hesperetin 7-O-Glucuronide (Aglycone Of Hesperidin); Hesperetin 7-O-Sulfate; Hesperetin 7-O-Glucuronide 3-Sulfate; ibuprofen-S; ibuprofen acyl glucuronide; Indomethacin; Indomethacin Glucuronide; Inosine; Indinavir; Indanyl Glucuronide M1; Isobutyrate, 2-Methylpropanoate; Isocaproate; Isosorbide 5-Mononitrate; Isosorbide 5-Mononitrate 2-Beta-D-Glucuronide; Isovalerate, 3-Methylbutanoate; potassium; Kestose (2 fru, 1 glc inulin-type fructo-oligosaccharide); Kestopentaose (4 fru, 1 glc inulin-type fructo-oligosaccharide); Kestotetraose (3 fru, 1 glc inulin-type fructo-oligosaccharide); Ketoprofen (2-(3-Benzoylphenyl)Propionic Acid); Ketoprofen Glucuronide; D-lactate; Lactulose; Lactose; L-leucine; Laminaribiose; laminarin (n=30 repeat units, beta -1,3 glc); Losartan-E3174/ losartan-M6; Losartan; Losartan-N1-glucuronide; Losartan-M4 (glucuronide derivative); Losartan-N2-glucuronide / Losartan-M7; L-lysine; Maltose; D-Mannose; mannotriose (beta-1,4); Midazolam; Midazolam Glucuronide; Midazolam-Glucuronide; Melibiose; methanol; D-Methionine; L-methionine; L-methionine-R-sulfoxide; L-Methionine Sulfoxide.

Boundary reactions, extracellular, both ways: magnesium; Misonidazole; Misonidazole Glucuronide; Mn2+; Menaquinone 8; Morphine; Morphine 3-Glucuronide; Morphine 6-Glucuronide; Metronidazole; Metronidazole Beta-D-Glucuronide; Sodium; Nitrosochloramphenicol; Ammonium; Nitrite; Nitrate; Nisoldipine (M5); Nisoldipine (M5) Glucuronide; Norverapamil; Norverapamil Glucuronide; Nitrazepam, Benzalin, Neozepam; O2; O-Desmethylepigalantamine; O-Desmethylepigalantamine Glucuronide; O-Desmethylgalantamine; O-Desmethylgalantamine Glucuronide; Etravarine Monohydroxylated (M1, M2, M3); Etravarine Monohydroxylated Glucuronide (M7); P-Hydroxyphenobarbital; Phenobarbital O-Glucuronide; Ornithine; phenylacetate; Lead; L-phenylalanine; Protoheme; p-hydroxyphenylpropionic acid; 3-(3-Hydroxyphenyl)Propionate Glucuronide; Phenacetin Glucuronide; hydrogenphosphate; Pimelate; Propionate; Diphosphate; L-proline; Probenecid; Probenecid Acyl Beta-D-Glucuronide; Prontosil; Prontosil Glucuronide; Propranolol; Propranolol Glucuronide; Paroxetine Mi; Paroxetine Mii; Paroxetine Mii Glucuronide; Paroxetine Mi Glucuronide; Putrescine; pitavastatin; pitavastatin-glucuronide; pravastatin; pravastatin glucuronide; Pyruvate; R406; Lactam N-Glucuronide Of R406; R529; Glucuronide R529; R788 (Fostamatinib); Raffinose; Regorafenib; regorafenib-N-β-glucuronide; Repaglinide; Repaglinide Acyl-Beta-D-Glucuronide; L-Rhamnose; SKF 104557 (N-Despropyl Ropinirole); SKF 104557 Carbamyl Glucuronide; SKF 96990; SKF 96990 Glucuronide; Hydroxy Ropinirole; SKF 89124 Glucuronide; rosuvastatin; rosuvastatin-glucuronide; Salicin; Sb-611855 (Intermediate Of M3); Sb_Y (Intermediate Of M4); SCH 488128; SCH 57871; SCH 57871 Glucuronide; L-serine; Nw 1689 (N-Dealkylated Safinamide); Nw 1689 Acyl Glucuronide; Sulfathiazole; Sulfathiazole Glucuronide; simvastatin-acyl-glucuronide; 2-Sulfamoylacetylphenol; 2-Sulfamoylacetylphenol Glucuronide; simvastatin dihydroxy acid form; SN-38; SN38 glucuronide; sulfate; Spermidine; Sulfinpyrazone; Sulfinpyrazone Glucuronide; Sulfinpyrazone Sulfone; Sulfinpyrazone Sulfone Glucuronide; Sorivudine; Sitagliptin; Sitagliptin M3 (Ether Glucuronide Conjugate Of A Hydroxylated Derivative); Sitagliptin M4 (N-Carbomyl Glucuronide Conjugate); starch, structure 1 (1,6-{7[1,4-Glc], 4[1,4-Glc]}); starch, structure 2 (1,6-{2[1,4-Glc], [1,4-Glc]}); Stachyose; Succinate; Sucrose; N-(2-Methyl-3-Chlorophenyl)-Anthranilic Acid; Taurine; taurocholate; taurochenodeoxycholate; Taurodeoxycholic acid; Troglitazone; Troglitazone Glucuronide; thiomethyl-sulphoxide-conjugate-acetaminophen; Thymidine; Tolfenamic Acid; Tolfenamic Acid 1A; Tolfenamic Acid 1B; Tolfenamic Acid 1X; Tolfenamic Acid 2; Tolfenamic Acid 2A; Tolfenamic Acid 3; Tolfenamic Acid 4; N-(2-Hydroxymethyl-3-Chlorophenyl)-Anthranilic Acid; N-(2-Hydroxymethyl-3-Chloro-4-Hydroxyphenyl)-Anthranilic Acid; N-(2-Formyl-3-Chlorophenyl) Anthranilic Acid; N-(2-Methyl-3- Chloro-4-Hydroxyphenyl)-Anthranilic Acid; Tolfenamic Acid M4A; N-(2-Methyl-3-Chloro-5-Hydroxyphenyl)-Anthranilic Acid; Tolfenamic Acid M5A; Tolfenamic Acid M5B; N-(2-Carboxy-3-Chlorophenyl)-Anthranilic Acid; N-(2-Methyl-3-Chloro-4-Metoxyphenyl)-Anthranilic Acid; Telmisartan; Telmisartan Glucuronide; thiomethyl-conjugate-acetaminophen; Tolcapone; Tolcapone N-Acetyl Amino Metabolite; Tolcapone N-Acetyl Amino Glucuronide; Tolcapone Amine Derivative; Tolcapone Amine Glucuronide; Tolcapone 3-Beta-D-Glucuronide; Tempol 1-O-Glucuronide And 4-O-Glucoside; Tempol 4-O-Glucoside; Tempol 4-O-Glucuronide; Tempol Hydroxylamine; Trehalose.

Boundary reactions, extracellular, both ways: thiomethyl-sulphoxide-acetaminophen-glucuronide; thiosulfate(2-); Uridine; L-valine; Xanthine; aldehydo-D-xylose; Zinc.

Boundary reactions, cytoplasm, both ways: Produced biomass; Peptidoglycan polymer (n-1 subunits); Reduced glutathione; Sulfur.

Genes: HMPREF1059_RS12195, HMPREF1059_RS00855, WP_005862302.1, HMPREF1059_RS08150, HMPREF1059_RS07685, WP_005868746.1, HMPREF1059_RS21545, WP_005864519.1, WP_005868751.1, HMPREF1059_RS21565, FQN59_RS02425, HMPREF1059_RS00725, HMPREF1059_RS07205, HMPREF1059_RS21460, HMPREF1059_RS20325, WP_005863307.1, HMPREF1059_RS17730, HMPREF1059_RS08865, WP_005868370.1, HMPREF1059_RS03930, HMPREF1059_RS03950, WP_005864956.1, WP_005863306.1, HMPREF1059_RS02960, HMPREF1059_RS16900, HMPREF1059_RS17280, HMPREF1059_RS16125, HMPREF1059_RS01965, WP_008777893.1, HMPREF1059_RS17515, WP_005867781.1, HMPREF1059_RS02430, HMPREF1059_RS15630, HMPREF1059_RS04325, HMPREF1059_RS10255, HMPREF1059_RS15755, HMPREF1059_RS10230, HMPREF1059_RS03125, HMPREF1059_RS10235, HMPREF1059_RS17290, HMPREF1059_RS15645, HMPREF1059_RS06315, HMPREF1059_RS15765, HMPREF1059_RS14310, HMPREF1059_RS15290, HMPREF1059_RS15180, HMPREF1059_RS02970, HMPREF1059_RS18500, HMPREF1059_RS19745, HMPREF1059_RS15260, HMPREF1059_RS09660, fmt, HMPREF1059_RS12385, HMPREF1059_RS15415, HMPREF1059_RS11830, HMPREF1059_RS15210, HMPREF1059_RS12580, HMPREF1059_RS15285, HMPREF1059_RS17525, HMPREF1059_RS19760, WP_005868215.1, HMPREF1059_RS15200, HMPREF1059_RS05035, HMPREF1059_RS11015, HMPREF1059_RS15315, HMPREF1059_RS20800, HMPREF1059_RS03115, HMPREF1059_RS15205, HMPREF1059_RS15275, HMPREF1059_RS02965, HMPREF1059_RS15185, HMPREF1059_RS16920, HMPREF1059_RS14855, HMPREF1059_RS05340, HMPREF1059_RS16740, HMPREF1059_RS15280, HMPREF1059_RS15250, HMPREF1059_RS15295, HMPREF1059_RS16925, HMPREF1059_RS00175, HMPREF1059_RS15245, HMPREF1059_RS15215, HMPREF1059_RS06065, HMPREF1059_RS03110, HMPREF1059_RS10240, HMPREF1059_RS20855, HMPREF1059_RS15240, HMPREF1059_RS15265, HMPREF1059_RS06450, HMPREF1059_RS02155, HMPREF1059_RS15220, HMPREF1059_RS15695, HMPREF1059_RS15270, HMPREF1059_RS08375, HMPREF1059_RS15230, HMPREF1059_RS15195, HMPREF1059_RS13445, HMPREF1059_RS11835, HMPREF1059_RS15225, HMPREF1059_RS15335, HMPREF1059_RS15255, HMPREF1059_RS16915, HMPREF1059_RS15235, HMPREF1059_RS15325, HMPREF1059_RS15760, HMPREF1059_RS15320, HMPREF1059_RS10135, HMPREF1059_RS05050, WP_005863662.1, HMPREF1059_RS15330, HMPREF1059_RS17195, HMPREF1059_RS20770, HMPREF1059_RS06120, rnc, HMPREF1059_RS12100, FQN59_RS15405, HMPREF1059_RS15775, HMPREF1059_RS00170, WP_005854484.1, HMPREF1059_RS07350, HMPREF1059_RS01490, HMPREF1059_RS15770